Cysteine Metabolism in Saccharomyces cerevisiae S288C
Subsystem of test_functions (tlawrence3/Tasmanian-Devil), a genome-scale metabolic model of Saccharomyces cerevisiae S288C. It holds 5 reactions and 7 genes.
The model file names no subsystems; reactions are grouped by the subsystem or pathway that their identifiers have in BiGG, VMH, KEGG or MetaCyc, so a group may be only a fragment of its pathway.

- O Acetyl L serine => Acetate + L_Cysteine in the cytosol. Cysteine synthase (EC 2.5.1.47, 2.5.1.65), encoded by MCY1 [YGR012W].
- AMP <=> Adenosine 5 phosphosulfate in the cytosol. Sulfate adenylyltransferase  ADP (EC 2.7.7.5), encoded by APA1 [YCL050C].
- Adenosine 5 phosphosulfate => 3 Phosphoadenylyl sulfate in the cytosol. Adenylyl-sulfate kinase (EC 2.7.1.25), encoded by MET14 [YKL001C].
- 3 Phosphoadenylyl sulfate + Reduced_thioredoxin => Adenosine 3 5 bisphosphate + Oxidized_thioredoxin in the cytosol. Phosphoadenylyl-sulfate reductase (thioredoxin) (EC 1.8.4.8), encoded by (MET16 [YPR167C] and TRX1 [YLR043C]) or (MET16 [YPR167C] and TRX2 [YGR209C]).
- Adenosine 3 5 bisphosphate => AMP in the cytosol. 3',5'-bisphosphate nucleotidase (EC 3.1.3.7, 3.1.3.97), encoded by MET22 [YOL064C].

Genes: MET14, MET22, MCY1, MET16, TRX1, TRX2, APA1